Organism: Homo sapiens
Category: Metabolic

Reactions and transport
1. NADH + Dihydroxyacetone phosphate + Hydrogen Ion => NAD + Glycerol 3-phosphate; catalysed by Glycerol-3-phosphate dehydrogenase [NAD(+)], cytoplasmic (GPD1)
2. Tetradecanoyl-CoA + Glycerol 3-phosphate => Coenzyme A + LPA(14:0/0:0); catalysed by Glycerol-3-phosphate acyltransferase 1, mitochondrial (GPAM)
3. Oleoyl-CoA + LPA(14:0/0:0) => Coenzyme A + PA(14:0/18:1(9Z)); catalysed by 1-acyl-sn-glycerol-3-phosphate acyltransferase alpha (AGPAT1)
4. Water + PA(14:0/18:1(9Z)) => DG(14:0/18:1(9Z)/0:0) + Phosphate; catalysed by Phosphatidate phosphatase LPIN1 (LPIN1)
5. DG(14:0/18:1(9Z)/0:0) + Oleoyl-CoA => TG(14:0/18:1(9Z)/18:1(9Z)) + Coenzyme A; catalysed by Diacylglycerol O-acyltransferase 1 (DGAT1)

Linked pathways
Glycolysis via Dihydroxyacetone phosphate

Proteins
Glycerol-3-phosphate acyltransferase 1, mitochondrial (GPAM, Q9HCL2); Glycerol-3-phosphate dehydrogenase [NAD(+)], cytoplasmic (GPD1, P21695); 1-acyl-sn-glycerol-3-phosphate acyltransferase alpha (AGPAT1, Q99943); Diacylglycerol O-acyltransferase 1 (DGAT1, O75907); Phosphatidate phosphatase LPIN1 (LPIN1, Q14693)

Metabolites
Coenzyme A; DG(14:0/18:1(9Z)/0:0); Dihydroxyacetone phosphate; Glycerol 3-phosphate; Hydrogen Ion; LPA(14:0/0:0); NAD; NADH; Oleoyl-CoA; PA(14:0/18:1(9Z)); Phosphate; TG(14:0/18:1(9Z)/18:1(9Z)); Tetradecanoyl-CoA; Water

Summary
A triglyceride (TG, triacylglycerol, TAG, or triacylglyceride) is an ester derived from glycerol and three fatty acids. Triglycerides are the main constituents of body fat in humans and other animals, as well as vegetable fat. They are also present in the blood to enable the bidirectional transference of adipose fat and blood glucose from the liver, and are a major component of human skin oils. (Wikipedia) De novo biosynthesis of triglycerides is also known as the phosphatidic acid pathway, and it is mainly associated with the liver and adipose tissue. All membrane-localized enzymes are coloured dark green in the image. First, dihydroxyacetone phosphate (or glycerone phosphate) from glycolysis is used by the cytosolic enzyme glycerol-3-phosphate dehydrogenase [NAD(+)] to synthesize sn-glycerol 3-phosphate. Second, the mitochondrial outer membrane enzyme glycerol-3-phosphate acyltransferase esterifies an acyl-group to the sn-1 position of sn-glycerol 3-phosphate to form 1-acyl-sn-glycerol 3-phosphate (lysophosphatidic acid or LPA). The next three steps are localized to the endoplasmic reticulum membrane. The enzyme 1-acyl-sn-glycerol-3-phosphate acyltransferase converts LPA into phosphatidic acid (1,2-diacyl-sn-glycerol 3-phosphate) by esterifying an acyl-group to the sn-2 position of the glycerol backbone. Next, magnesium-dependent phosphatidate phosphatase catalyzes the conversion of phosphatidic acid into diacylglycerol. Last, the enzyme diacylglycerol O-acyltransferase synthesizes triacylglycerol from diacylglycerol and a fatty acyl-CoA.

References
PMID 18238778, PMID 21873652, PMID 16214399, PMID 8944226, PMID 24549054, PMID 7772607, PMID 14702039, PMID 17974005

Pathway: De Novo Triacylglycerol Biosynthesis TG(14:0/18:1(9Z)/18:1(9Z)) (SMP0016474, PW017349)